Cardiolipin Biosynthesis CL(i-13:0/a-21:0/i-24:0/a-13:0) (SMP0056543, PW057461)

Organism: Homo sapiens
Category: Disease

Description
Cardiolipin (CL) is an important component of the inner mitochondrial membrane where it constitutes about 20% of the total lipid composition. It is essential for the optimal function of numerous enzymes that are involved in mitochondrial energy metabolism. (Wikipedia) Cardiolipin biosynthesis occurs mainly in the mitochondria, but there also exists an alternative synthesis route for CDP-diacylglycerol that takes place in the endoplasmic reticulum. This second route may supplement this pathway. All membrane-localized enzymes are coloured dark green in the image. First, dihydroxyacetone phosphate (or glycerone phosphate) from glycolysis is used by the cytosolic enzyme glycerol-3-phosphate dehydrogenase [NAD(+)] to synthesize sn-glycerol 3-phosphate. Second, the mitochondrial outer membrane enzyme glycerol-3-phosphate acyltransferase esterifies an acyl-group to the sn-1 position of sn-glycerol 3-phosphate to form 1-acyl-sn-glycerol 3-phosphate (lysophosphatidic acid or LPA). Third, the enzyme 1-acyl-sn-glycerol-3-phosphate acyltransferase converts LPA into phosphatidic acid (PA or 1,2-diacyl-sn-glycerol 3-phosphate) by esterifying an acyl-group to the sn-2 position of the glycerol backbone. PA is then transferred to the inner mitochondrial membrane to continue cardiolipin synthesis. Fourth, magnesium-dependent phosphatidate cytidylyltransferase catalyzes the conversion of PA into CDP-diacylglycerol. Fifth, CDP-diacylglycerol--glycerol-3-phosphate 3-phosphatidyltransferase synthesizes phosphatidylglycerophosphate (PGP). Sixth, phosphatidylglycerophosphatase and protein-tyrosine phosphatase dephosphorylates PGP to form phosphatidylglycerol (PG). Last, cardiolipin synthase catalyzes the synthesis of cardiolipin by transferring a phosphatidyl group from a second CDP-diacylglycerol to PG. It requires a divalent metal cation cofactor. Newly synthesized cardiolipins undergo remodeling, a process carried out by the enzyme tafazzin. A mutated tafazzin gene disrupts this post-synthetic remodeling and causes Barth syndrome (BTHS), an X-linked human disease (PMID: 16973164). BTHS patients seem to lack acyl specificity and consequently, many potential cardiolipin species can exist (PMID: 16226238).

Reactions and transport
1. NADH + Dihydroxyacetone phosphate + Hydrogen Ion => NAD + Glycerol 3-phosphate; catalyst: Glycerol-3-phosphate dehydrogenase [NAD(+)], cytoplasmic (GPD1)
2. Isotridecanoyl-CoA + Glycerol 3-phosphate => Coenzyme A + LPA(i-13:0/0:0); catalyst: Glycerol-3-phosphate acyltransferase 1, mitochondrial (GPAM)
3. LPA(i-13:0/0:0) + Anteisoheneicosanoyl-CoA => Coenzyme A + PA(i-13:0/a-21:0); catalyst: 1-acyl-sn-glycerol-3-phosphate acyltransferase epsilon (AGPAT5)
4. Cytidine triphosphate + PA(i-13:0/a-21:0) => Pyrophosphate + CDP-DG(i-13:0/a-21:0); catalyst: Phosphatidate cytidylyltransferase 2 (CDS2); EC 2.7.7.41
5. CDP-DG(i-13:0/a-21:0) + Glycerol 3-phosphate => Cytidine monophosphate + PGP(i-13:0/a-21:0); catalyst: CDP-diacylglycerol--glycerol-3-phosphate 3-phosphatidyltransferase, mitochondrial (PGS1); EC 2.7.8.5
6. PGP(i-13:0/a-21:0) + Water => PG(i-13:0/a-21:0) + Phosphate; catalyst: Phosphatidylglycerophosphatase and protein-tyrosine phosphatase 1 (PTPMT1)
7. CDP-DG(i-24:0/a-13:0) + PG(i-13:0/a-21:0) => Cytidine monophosphate + CL(i-13:0/a-21:0/i-24:0/a-13:0); catalyst: Cardiolipin synthase (CRLS1)

Linked pathways
Glycolysis via Dihydroxyacetone phosphate

Proteins
Phosphatidate cytidylyltransferase 2 (CDS2, O95674); Cardiolipin synthase (CRLS1, Q9UJA2); CDP-diacylglycerol--glycerol-3-phosphate 3-phosphatidyltransferase, mitochondrial (PGS1, Q32NB8); Glycerol-3-phosphate acyltransferase 1, mitochondrial (GPAM, Q9HCL2); Glycerol-3-phosphate dehydrogenase [NAD(+)], cytoplasmic (GPD1, P21695); Phosphatidylglycerophosphatase and protein-tyrosine phosphatase 1 (PTPMT1, Q8WUK0); 1-acyl-sn-glycerol-3-phosphate acyltransferase epsilon (AGPAT5, Q9NUQ2)

Metabolites
Anteisoheneicosanoyl-CoA; CDP-DG(i-13:0/a-21:0); CDP-DG(i-24:0/a-13:0); CL(i-13:0/a-21:0/i-24:0/a-13:0); Coenzyme A; Cytidine monophosphate; Cytidine triphosphate; Dihydroxyacetone phosphate; Glycerol 3-phosphate; Hydrogen Ion; Isotridecanoyl-CoA; LPA(i-13:0/0:0); NAD; NADH; PA(i-13:0/a-21:0); PG(i-13:0/a-21:0); PGP(i-13:0/a-21:0); Phosphate; Pyrophosphate; Water

References
PMID 16678169, PMID 21173190, PMID 22409430, PMID 18238778, PMID 16460752, PMID 24549054, PMID 7772607, PMID 14702039, PMID 17974005